One subsystem of BPE_RA10 (Devlin-Moyer/macaw), a genome-scale metabolic model of an organism or community that the file does not name: 3 reactions and 3 genes.

1. ferrochelatase;protoporphyrin ferrochelatase;deferrochelatase, EC 4.99.1.1
   ferroheme b + 2 H+ <-> Fe2+ + protoporphyrin IX  (system)
   Genes: BP2503

2. uroporphyrinogen decarboxylase;uroporphyrinogen-III decarboxylase;uroporphyrinogen III decarboxylase, EC 4.1.1.37
   4 H+ + uroporphyrinogen-III -> 4 CO2 + coproporphyrinogen III  (system)
   Genes: BP3291

3. coproporphyrinogen III oxidase;coproporphyrinogen-III oxidase, EC 1.3.3.3
   coproporphyrinogen III + oxygen + 2 H+ -> 2 CO2 + protoporphyrinogen IX + 2 H2O  (system)
   Genes: BP2310

Genes: BP2503, BP3291, BP2310

Subsystem: superpathway of heme b biosynthesis from uroporphyrinogen-III